oleate beta-oxidation in an organism or community that the file does not name (part 1 of 2)
Subsystem of Mada85 (Talon-Jost/SynCom), a genome-scale metabolic model of an organism or community that the file does not name. It holds 113 reactions and 18 genes.

1. Succinyl-CoA:acetyl-CoA C-acyltransferase (rxn00598_c0), EC 2.3.1.9, 2.3.1.16
   CoA + 3-Oxoadipyl-CoA -> Acetyl-CoA + Succinyl-CoA  (cytosol)
   Genes: gnl_DSMZ_unitig_0_quiver_consensus_1499749_1501008 or gnl_DSMZ_unitig_0_quiver_consensus_2292460_2293506
   KEGG R00829; MetaNetX MNXR94967

2. Acetyl-CoA:acetyl-CoA C-acetyltransferase (rxn00178_c0), EC 2.3.1.16, 2.3.1.9
   2 Acetyl-CoA <-> CoA + Acetoacetyl-CoA  (cytosol)
   Genes: gnl_DSMZ_unitig_0_quiver_consensus_118994_117825 or gnl_DSMZ_unitig_0_quiver_consensus_1453431_1452274 or gnl_DSMZ_unitig_0_quiver_consensus_1499749_1500939 or gnl_DSMZ_unitig_0_quiver_consensus_3282040_3280847 or gnl_DSMZ_unitig_0_quiver_consensus_40658_41860 or gnl_DSMZ_unitig_0_quiver_consensus_521762_522949
   KEGG R00238; MetaNetX MNXR95194

3. (S)-3-Hydroxybutanoyl-CoA:NAD+ oxidoreductase (rxn01451_c0), EC 1.1.1.35
   NAD + (S)-3-Hydroxybutyryl-CoA <-> H+ + NADH + Acetoacetyl-CoA  (cytosol)
   Genes: gnl_DSMZ_unitig_0_quiver_consensus_3280824_3278668 or gnl_DSMZ_unitig_0_quiver_consensus_41899_44052
   KEGG R01975; MetaNetX MNXR100541

4. acetyl-CoA:propanoyl-CoA 2-C-acetyltransferase (rxn00676_c0), EC 2.3.1.9, 2.3.1.16
   Acetyl-CoA + Propionyl-CoA <-> CoA + 2-Methylacetoacetyl-CoA  (cytosol)
   Genes: gnl_DSMZ_unitig_0_quiver_consensus_1499749_1501008 or gnl_DSMZ_unitig_0_quiver_consensus_2292460_2293506
   KEGG R00927; MetaNetX MNXR95195

5. butanoyl-CoA:acetyl-CoA C-butanoyltransferase (rxn00874_c0), EC 2.3.1.9, 2.3.1.16
   Acetyl-CoA + Butyryl-CoA <-> CoA + 3-Oxohexanoyl-CoA  (cytosol)
   Genes: gnl_DSMZ_unitig_0_quiver_consensus_1499749_1501008 or gnl_DSMZ_unitig_0_quiver_consensus_2292460_2293506
   KEGG R01177; MetaNetX MNXR95196

6. (S)-Hydroxyhexanoyl-CoA:NAD+ oxidoreductase (rxn03249_c0), EC 1.1.1.35
   NAD + (S)-Hydroxyhexanoyl-CoA <-> H+ + NADH + 3-Oxohexanoyl-CoA  (cytosol)
   Genes: gnl_DSMZ_unitig_0_quiver_consensus_3280824_3278668 or gnl_DSMZ_unitig_0_quiver_consensus_41899_44052
   KEGG R04748; MetaNetX MNXR100543

7. Octanoyl-CoA:acetyl-CoA C-acyltransferase (rxn02680_c0), EC 2.3.1.9, 2.3.1.16
   Acetyl-CoA + Octanoyl-CoA <-> CoA + 3-Oxodecanoyl-CoA  (cytosol)
   Genes: gnl_DSMZ_unitig_0_quiver_consensus_1499749_1501008 or gnl_DSMZ_unitig_0_quiver_consensus_2292460_2293506
   KEGG R03778; MetaNetX MNXR95198

8. (S)-Hydroxydecanoyl-CoA:NAD+ oxidoreductase (rxn03244_c0), EC 1.1.1.35
   NAD + (S)-Hydroxydecanoyl-CoA <-> H+ + NADH + 3-Oxodecanoyl-CoA  (cytosol)
   Genes: gnl_DSMZ_unitig_0_quiver_consensus_3280824_3278668 or gnl_DSMZ_unitig_0_quiver_consensus_41899_44052
   KEGG R04743; MetaNetX MNXR100545

9. myristoyl-CoA:acetylCoA C-myristoyltransferase (rxn02804_c0), EC 2.3.1.9, 2.3.1.16
   Acetyl-CoA + Myristoyl-CoA <-> CoA + 3-Oxopalmitoyl-CoA  (cytosol)
   Genes: gnl_DSMZ_unitig_0_quiver_consensus_1499749_1501008 or gnl_DSMZ_unitig_0_quiver_consensus_2292460_2293506
   KEGG R03991; MetaNetX MNXR95203

10. (S)-3-Hydroxyhexadecanoyl-CoA:NAD+ oxidoreductase (rxn03239_c0), EC 1.1.1.35
   NAD + (S)-3-Hydroxyhexadecanoyl-CoA <-> H+ + NADH + 3-Oxopalmitoyl-CoA  (cytosol)
   Genes: gnl_DSMZ_unitig_0_quiver_consensus_3280824_3278668 or gnl_DSMZ_unitig_0_quiver_consensus_41899_44052
   KEGG R04737; MetaNetX MNXR100548

11. Decanoyl-CoA:acetyl-CoA C-acyltransferase (rxn03243_c0), EC 2.3.1.9, 2.3.1.16
   Acetyl-CoA + Decanoyl-CoA <-> CoA + 3-Oxododecanoyl-CoA  (cytosol)
   Genes: gnl_DSMZ_unitig_0_quiver_consensus_1499749_1501008 or gnl_DSMZ_unitig_0_quiver_consensus_2292460_2293506
   KEGG R04742; MetaNetX MNXR95200

12. (S)-3-Hydroxydodecanoyl-CoA:NAD+ oxidoreductase (rxn03242_c0), EC 1.1.1.35
   NAD + (S)-3-Hydroxydodecanoyl-CoA <-> H+ + NADH + 3-Oxododecanoyl-CoA  (cytosol)
   Genes: gnl_DSMZ_unitig_0_quiver_consensus_3280824_3278668 or gnl_DSMZ_unitig_0_quiver_consensus_41899_44052
   KEGG R04741; MetaNetX MNXR100546

13. Hexanoyl-CoA:acetyl-CoA C-acyltransferase (rxn03248_c0), EC 2.3.1.9, 2.3.1.16
   Acetyl-CoA + Hexanoyl-CoA <-> CoA + 3-Oxooctanoyl-CoA  (cytosol)
   Genes: gnl_DSMZ_unitig_0_quiver_consensus_1499749_1501008 or gnl_DSMZ_unitig_0_quiver_consensus_2292460_2293506
   KEGG R04747; MetaNetX MNXR109092

14. (S)-Hydroxyoctanoyl-CoA:NAD+ oxidoreductase (rxn03246_c0), EC 1.1.1.35
   NAD + (S)-Hydroxyoctanoyl-CoA <-> H+ + NADH + 3-Oxooctanoyl-CoA  (cytosol)
   Genes: gnl_DSMZ_unitig_0_quiver_consensus_3280824_3278668 or gnl_DSMZ_unitig_0_quiver_consensus_41899_44052
   KEGG R04745; MetaNetX MNXR100544

15. rxn03796 (rxn03796_c0), EC 2.3.1.9, 2.3.1.16
   CoA + Benzoyl acetyl-CoA <-> H+ + Acetyl-CoA + Benzoyl-CoA  (cytosol)
   Genes: gnl_DSMZ_unitig_0_quiver_consensus_1499749_1501008 or gnl_DSMZ_unitig_0_quiver_consensus_2292460_2293506
   KEGG R05506; MetaNetX MNXR109642

16. Acyl-CoA:acetyl-CoA C-acyltransferase (rxn05831_c0), EC 2.3.1.9, 2.3.1.16
   Acetyl-CoA + Acyl-CoA <-> CoA + 3-Oxoacyl-CoA  (cytosol)
   Genes: gnl_DSMZ_unitig_0_quiver_consensus_1499749_1501008 or gnl_DSMZ_unitig_0_quiver_consensus_2292460_2293506
   KEGG R00391; MetaNetX MNXR100928

17. (3S)-3-Hydroxyacyl-CoA:NAD+ oxidoreductase (rxn06037_c0), EC 1.1.1.35
   NAD + (S)-3-Hydroxyacyl-CoA <-> H+ + NADH + 3-Oxoacyl-CoA  (cytosol)
   Genes: gnl_DSMZ_unitig_0_quiver_consensus_3280824_3278668 or gnl_DSMZ_unitig_0_quiver_consensus_41899_44052
   KEGG R01778; MetaNetX MNXR100551

18. Lauroyl-CoA:acetyl-CoA C-acyltransferase (rxn06510_c0), EC 2.3.1.9, 2.3.1.16
   Acetyl-CoA + Lauroyl-CoA <-> CoA + 3-Oxotetradecanoyl-CoA  (cytosol)
   Genes: gnl_DSMZ_unitig_0_quiver_consensus_1499749_1501008 or gnl_DSMZ_unitig_0_quiver_consensus_2292460_2293506
   KEGG R03858; MetaNetX MNXR95201

19. (S)-3-Hydroxytetradecanoyl-CoA:NAD+ oxidoreductase (rxn06777_c0), EC 1.1.1.35
   H+ + NADH + 3-Oxotetradecanoyl-CoA -> NAD + (S)-3-Hydroxytetradecanoyl-CoA  (cytosol)
   Genes: gnl_DSMZ_unitig_0_quiver_consensus_3280824_3278668 or gnl_DSMZ_unitig_0_quiver_consensus_41899_44052
   KEGG R04739; MetaNetX MNXR100547

20. (S)-3-Hydroxytetradecanoyl-CoA hydro-lyase (rxn03241_c0), EC 4.2.1.17
   (S)-3-Hydroxytetradecanoyl-CoA <-> H2O + (2E)-Tetradecenoyl-CoA  (cytosol)
   Genes: gnl_DSMZ_unitig_0_quiver_consensus_3280824_3278668 or gnl_DSMZ_unitig_0_quiver_consensus_41899_44052
   KEGG R04740; MetaNetX MNXR97891

21. Tetradecanoyl-CoA:(acceptor) 2,3-oxidoreductase (rxn02803_c0), EC 1.3.8.8
   H+ + FAD + Myristoyl-CoA <-> FADH2 + (2E)-Tetradecenoyl-CoA  (cytosol)
   Genes: gnl_DSMZ_unitig_0_quiver_consensus_2899059_2900927
   KEGG R03990; MetaNetX MNXR95300

22. rxn07681 (rxn07681_c0), EC 2.3.1.9, 2.3.1.16
   Acetyl-CoA + OPC6-CoA <-> CoA + 3-Oxo-OPC8-CoA  (cytosol)
   Genes: gnl_DSMZ_unitig_0_quiver_consensus_1499749_1501008 or gnl_DSMZ_unitig_0_quiver_consensus_2292460_2293506
   KEGG R07891; MetaNetX MNXR111474

23. rxn07680 (rxn07680_c0), EC 1.1.1.35
   NAD + 3-Hydroxy-OPC8-CoA <-> H+ + NADH + 3-Oxo-OPC8-CoA  (cytosol)
   Genes: gnl_DSMZ_unitig_0_quiver_consensus_3280824_3278668 or gnl_DSMZ_unitig_0_quiver_consensus_41899_44052
   KEGG R07890; MetaNetX MNXR111473

24. rxn07685 (rxn07685_c0), EC 2.3.1.9, 2.3.1.16
   Acetyl-CoA + OPC4-CoA <-> CoA + 3-Oxo-OPC6-CoA  (cytosol)
   Genes: gnl_DSMZ_unitig_0_quiver_consensus_1499749_1501008 or gnl_DSMZ_unitig_0_quiver_consensus_2292460_2293506
   KEGG R07895; MetaNetX MNXR111478

25. rxn07684 (rxn07684_c0), EC 1.1.1.35
   NAD + 3-Hydroxy-OPC6-CoA <-> H+ + NADH + 3-Oxo-OPC6-CoA  (cytosol)
   Genes: gnl_DSMZ_unitig_0_quiver_consensus_3280824_3278668 or gnl_DSMZ_unitig_0_quiver_consensus_41899_44052
   KEGG R07894; MetaNetX MNXR111477

26. rxn07689 (rxn07689_c0), EC 2.3.1.9, 2.3.1.16
   Acetyl-CoA + (+)-7-Isojasmonic acid CoA <-> CoA + 3-Oxo-OPC4-CoA  (cytosol)
   Genes: gnl_DSMZ_unitig_0_quiver_consensus_1499749_1501008 or gnl_DSMZ_unitig_0_quiver_consensus_2292460_2293506
   KEGG R07899; MetaNetX MNXR111482

27. rxn07688 (rxn07688_c0), EC 1.1.1.35
   NAD + 3-Hydroxy-OPC4-CoA <-> H+ + NADH + 3-Oxo-OPC4-CoA  (cytosol)
   Genes: gnl_DSMZ_unitig_0_quiver_consensus_3280824_3278668 or gnl_DSMZ_unitig_0_quiver_consensus_41899_44052
   KEGG R07898; MetaNetX MNXR111481

28. rxn07727 (rxn07727_c0), EC 2.3.1.9, 2.3.1.16
   Acetyl-CoA + (4Z,7Z,10Z,13Z,16Z,19Z)-Docosahexaenoyl-CoA <-> CoA + (6Z,9Z,12Z,15Z,18Z,21Z)-3-Oxotetracosahexa-6,9,12,15,18,21-enoyl-CoA  (cytosol)
   Genes: gnl_DSMZ_unitig_0_quiver_consensus_1499749_1501008 or gnl_DSMZ_unitig_0_quiver_consensus_2292460_2293506
   KEGG R07937; MetaNetX MNXR111520

29. rxn07726 (rxn07726_c0), EC 1.1.1.35, 1.1.1.211
   NAD + (6Z,9Z,12Z,15Z,18Z,21Z)-3-Hydroxytetracosahexa-6,9,12,15,18,21- enoyl-CoA <-> H+ + NADH + (6Z,9Z,12Z,15Z,18Z,21Z)-3-Oxotetracosahexa-6,9,12,15,18,21-enoyl-CoA  (cytosol)
   Genes: gnl_DSMZ_unitig_0_quiver_consensus_3280824_3278668 or gnl_DSMZ_unitig_0_quiver_consensus_41899_44052
   KEGG R07936; MetaNetX MNXR111519

30. rxn07743 (rxn07743_c0), EC 2.3.1.9, 2.3.1.16
   Acetyl-CoA + (4Z,7Z,10Z,13Z,16Z)-Docosapentaenoyl-CoA <-> CoA + (6Z,9Z,12Z,15Z,18Z)-3-Oxotetracosapenta-6,9,12,15,18-enoyl-CoA  (cytosol)
   Genes: gnl_DSMZ_unitig_0_quiver_consensus_1499749_1501008 or gnl_DSMZ_unitig_0_quiver_consensus_2292460_2293506
   KEGG R07953; MetaNetX MNXR111536

31. rxn07742 (rxn07742_c0), EC 1.1.1.35, 1.1.1.211
   NAD + (6Z,9Z,12Z,15Z,18Z)-3-Hydroxytetracosapenta-6,9,12,15,18-enoyl-CoA <-> H+ + NADH + (6Z,9Z,12Z,15Z,18Z)-3-Oxotetracosapenta-6,9,12,15,18-enoyl-CoA  (cytosol)
   Genes: gnl_DSMZ_unitig_0_quiver_consensus_3280824_3278668 or gnl_DSMZ_unitig_0_quiver_consensus_41899_44052
   KEGG R07952; MetaNetX MNXR111535

32. 7-methyl-3-oxo-6-octenoyl-CoA:acetyl-CoA C-acyltransferase (rxn07880_c0), EC 2.3.1.9, 2.3.1.16
   CoA + 7-Methyl-3-oxo-6-octenoyl-CoA <-> Acetyl-CoA + 5-Methylhex-4-enoyl-CoA  (cytosol)
   Genes: gnl_DSMZ_unitig_0_quiver_consensus_1499749_1501008 or gnl_DSMZ_unitig_0_quiver_consensus_2292460_2293506
   KEGG R08091; MetaNetX MNXR111670

33. 3-methylcrotonyl-CoA:acetyl-CoA C-acyltransferase (rxn07884_c0), EC 2.3.1.9, 2.3.1.16
   CoA + 5-Methyl-3-oxo-4-hexenoyl-CoA <-> H+ + Acetyl-CoA + Dimethylacryloyl-CoA  (cytosol)
   Genes: gnl_DSMZ_unitig_0_quiver_consensus_1499749_1501008 or gnl_DSMZ_unitig_0_quiver_consensus_2292460_2293506
   KEGG R08095; MetaNetX MNXR111674

34. 3-Hydroxyisopentyl-CoA hydro-lyase (rxn02888_c0), EC 4.2.1.17
   3-Hydroxyisovaleryl-CoA <-> H2O + H+ + Dimethylacryloyl-CoA  (cytosol)
   Genes: gnl_DSMZ_unitig_0_quiver_consensus_3280824_3278668 or gnl_DSMZ_unitig_0_quiver_consensus_41899_44052
   KEGG R04137; MetaNetX MNXR97882

35. Butanoate:CoA ligase (AMP-forming) (rxn00873_c0), EC 6.2.1.2, 6.2.1.3
   ATP + CoA + Butyrate -> PPi + H+ + AMP + Butyryl-CoA  (cytosol)
   Genes: gnl_DSMZ_unitig_0_quiver_consensus_1211454_1209952 or gnl_DSMZ_unitig_0_quiver_consensus_3286483_3284906 or gnl_DSMZ_unitig_0_quiver_consensus_3289985_3288405 or gnl_DSMZ_unitig_0_quiver_consensus_516706_518142 or gnl_DSMZ_unitig_0_quiver_consensus_912892_911357
   KEGG R01176; MetaNetX MNXR106852

36. Palmitate:CoA ligase (AMP-forming) (rxn00947_c0), EC 6.2.1.2, 6.2.1.3
   ATP + CoA + Palmitate -> PPi + H+ + AMP + Palmitoyl-CoA  (cytosol)
   Genes: gnl_DSMZ_unitig_0_quiver_consensus_1211454_1209952 or gnl_DSMZ_unitig_0_quiver_consensus_3286483_3284906 or gnl_DSMZ_unitig_0_quiver_consensus_3289985_3288405 or gnl_DSMZ_unitig_0_quiver_consensus_516706_518142 or gnl_DSMZ_unitig_0_quiver_consensus_912892_911357
   KEGG R01280; MetaNetX MNXR99153

37. Palmitoyl-CoA:oxygen 2-oxidoreductase (rxn00946_c0), EC 1.3.8.8
   H+ + FAD + Palmitoyl-CoA -> FADH2 + (2E)-Hexadecenoyl-CoA  (cytosol)
   Genes: gnl_DSMZ_unitig_0_quiver_consensus_2899059_2900927
   KEGG R01279; MetaNetX MNXR95301

38. (S)-3-Hydroxyhexadecanoyl-CoA hydro-lyase (rxn03240_c0), EC 4.2.1.17
   (S)-3-Hydroxyhexadecanoyl-CoA <-> H2O + (2E)-Hexadecenoyl-CoA  (cytosol)
   Genes: gnl_DSMZ_unitig_0_quiver_consensus_3280824_3278668 or gnl_DSMZ_unitig_0_quiver_consensus_41899_44052
   KEGG R04738; MetaNetX MNXR97892

39. 2-Methylpropanoyl-CoA:oxygen 2,3-oxidoreductase (rxn01923_c0), EC 1.3.8.1
   O2 + 2 Isobutyryl-CoA -> 2 H2O + 2 Methacrylyl-CoA  (cytosol)
   Genes: gnl_DSMZ_unitig_0_quiver_consensus_2899059_2900927

40. (S)-3-Hydroxyisobutyryl-CoA hydro-lyase (rxn02949_c0), EC 4.2.1.17
   H2O + Methacrylyl-CoA <-> (S)-3-Hydroxyisobutyryl-CoA  (cytosol)
   Genes: gnl_DSMZ_unitig_0_quiver_consensus_3280824_3278668 or gnl_DSMZ_unitig_0_quiver_consensus_41899_44052
   MetaNetX MNXR97885

41. Enoyl-CoA hydratase (rxn11152_c0), EC 4.2.1.17
   H2O + H+ + Methacrylyl-CoA <-> 3-Hydroxyisobutyryl-CoA  (cytosol)
   Genes: gnl_DSMZ_unitig_0_quiver_consensus_3280824_3278668 or gnl_DSMZ_unitig_0_quiver_consensus_41899_44052

42. (S)-3-Hydroxybutanoyl-CoA hydro-lyase (rxn02167_c0), EC 4.2.1.55
   (S)-3-Hydroxybutyryl-CoA <-> H2O + Crotonyl-CoA  (cytosol)
   Genes: gnl_DSMZ_unitig_0_quiver_consensus_893331_894056
   KEGG R03026; MetaNetX MNXR97883

43. Butanoyl-CoA:oxygen 2-oxidoreductase (rxn00872_c0), EC 1.3.8.1
   Crotonyl-CoA + FADH2 -> H+ + FAD + Butyryl-CoA  (cytosol)
   Genes: gnl_DSMZ_unitig_0_quiver_consensus_2899059_2900927
   KEGG R01175; MetaNetX MNXR95302

44. (3R)-3-Hydroxybutanoyl-CoA hydro-lyase (rxn02168_c0), EC 4.2.1.55
   (R)-3-Hydroxybutanoyl-CoA <-> H2O + Crotonyl-CoA  (cytosol)
   Genes: gnl_DSMZ_unitig_0_quiver_consensus_893331_894056
   KEGG R03027; MetaNetX MNXR107898

45. rxn03874 (rxn03874_c0), EC 4.2.1.55
   H2O + H+ + Crotonyl-CoA <-> 3-Hydroxybutanoyl-CoA  (cytosol)
   Genes: gnl_DSMZ_unitig_0_quiver_consensus_893331_894056
   KEGG R05595; MetaNetX MNXR109706

46. 3-Hydroxypropionyl-CoA hydro-lyase (rxn02181_c0), EC 4.2.1.17
   3-Hydroxypropanoyl-CoA <-> H2O + Acrylyl-CoA  (cytosol)
   Genes: gnl_DSMZ_unitig_0_quiver_consensus_3280824_3278668 or gnl_DSMZ_unitig_0_quiver_consensus_41899_44052 or gnl_DSMZ_unitig_0_quiver_consensus_708447_707575
   KEGG R03045; MetaNetX MNXR100691

47. (S)-2-methylbutanoyl-CoA:oxygen 2,3-oxidoreductase (rxn02268_c0), EC 1.3.8.1
   O2 + 2 2-Methylbutyryl-CoA -> 2 H2O + 2 Tiglyl-CoA  (cytosol)
   Genes: gnl_DSMZ_unitig_0_quiver_consensus_2899059_2900927

48. (2S,3S)-3-Hydroxy-2-methylbutanoyl-CoA hydro-liase (rxn02934_c0), EC 4.2.1.17
   2-methyl-3-hydroxy-butyryl-CoA <-> H2O + Tiglyl-CoA  (cytosol)
   Genes: gnl_DSMZ_unitig_0_quiver_consensus_3280824_3278668 or gnl_DSMZ_unitig_0_quiver_consensus_41899_44052
   KEGG R04204; MetaNetX MNXR97894

49. Enoyl-CoA-hydratase-1 (rxn13450_c0), EC 4.2.1.17
   H2O + H+ + Tiglyl-CoA <-> 3-Hydroxy-2-methyl-butyryl-CoA  (cytosol)
   Genes: gnl_DSMZ_unitig_0_quiver_consensus_3280824_3278668 or gnl_DSMZ_unitig_0_quiver_consensus_41899_44052

50. 3-cis-Dodecenoyl-CoA delta3-cis-delta2-trans-isomerase (rxn02869_c0), EC 5.3.3.8
   (3Z)-Dodecenoyl-CoA <-> H+ + (2E)-Dodecenoyl-CoA  (cytosol)
   Genes: gnl_DSMZ_unitig_0_quiver_consensus_3280824_3278668 or gnl_DSMZ_unitig_0_quiver_consensus_41899_44052
   KEGG R04100; MetaNetX MNXR108657

51. Lauroyl-CoA:(acceptor) 2,3-oxidoreductase (rxn02720_c0), EC 1.3.8.8
   H+ + FAD + Lauroyl-CoA <-> FADH2 + (2E)-Dodecenoyl-CoA  (cytosol)
   Genes: gnl_DSMZ_unitig_0_quiver_consensus_2899059_2900927
   KEGG R03857; MetaNetX MNXR95299

52. (S)-3-Hydroxydodecanoyl-CoA hydro-lyase (rxn02911_c0), EC 4.2.1.17
   (S)-3-Hydroxydodecanoyl-CoA <-> H2O + (2E)-Dodecenoyl-CoA  (cytosol)
   Genes: gnl_DSMZ_unitig_0_quiver_consensus_3280824_3278668 or gnl_DSMZ_unitig_0_quiver_consensus_41899_44052
   KEGG R04170; MetaNetX MNXR97890

53. (S)-Hydroxydecanoyl-CoA hydro-lyase (rxn03245_c0), EC 4.2.1.17
   (S)-Hydroxydecanoyl-CoA <-> H2O + (2E)-Decenoyl-CoA  (cytosol)
   Genes: gnl_DSMZ_unitig_0_quiver_consensus_3280824_3278668 or gnl_DSMZ_unitig_0_quiver_consensus_41899_44052
   KEGG R04744; MetaNetX MNXR97889

54. Decanoyl-CoA:(acceptor) 2,3-oxidoreductase (rxn03253_c0), EC 1.3.8.8
   H+ + FAD + Decanoyl-CoA <-> FADH2 + (2E)-Decenoyl-CoA  (cytosol)
   Genes: gnl_DSMZ_unitig_0_quiver_consensus_2899059_2900927
   KEGG R04754; MetaNetX MNXR109095

55. (S)-Hydroxyoctanoyl-CoA hydro-lyase (rxn03247_c0), EC 4.2.1.17
   (S)-Hydroxyoctanoyl-CoA <-> H2O + (2E)-Octenoyl-CoA  (cytosol)
   Genes: gnl_DSMZ_unitig_0_quiver_consensus_3280824_3278668 or gnl_DSMZ_unitig_0_quiver_consensus_41899_44052
   KEGG R04746; MetaNetX MNXR97888

56. Octanoyl-CoA:oxygen 2-oxidoreductase (rxn02679_c0), EC 1.3.8.8
   H+ + FAD + Octanoyl-CoA <-> FADH2 + (2E)-Octenoyl-CoA  (cytosol)
   Genes: gnl_DSMZ_unitig_0_quiver_consensus_2899059_2900927
   KEGG R03777; MetaNetX MNXR95304

57. (S)-Hydroxyhexanoyl-CoA hydro-lyase (rxn03250_c0), EC 4.2.1.17
   (S)-Hydroxyhexanoyl-CoA <-> H2O + (2E)-Hexenoyl-CoA  (cytosol)
   Genes: gnl_DSMZ_unitig_0_quiver_consensus_3280824_3278668 or gnl_DSMZ_unitig_0_quiver_consensus_41899_44052
   KEGG R04749; MetaNetX MNXR97886

58. Hexanoyl-CoA:(acceptor) 2,3-oxidoreductase (rxn03251_c0), EC 1.3.8.8
   H+ + FAD + Hexanoyl-CoA <-> FADH2 + (2E)-Hexenoyl-CoA  (cytosol)
   Genes: gnl_DSMZ_unitig_0_quiver_consensus_2899059_2900927
   KEGG R04751; MetaNetX MNXR109093

59. cis,cis-3,6-Dodecadienoyl-CoA delta3-cis-delta2-trans-isomerase (rxn03254_c0), EC 5.3.3.8
   cis,cis-3,6-Dodecadienoyl-CoA <-> trans,cis-Lauro-2,6-dienoyl-CoA  (cytosol)
   Genes: gnl_DSMZ_unitig_0_quiver_consensus_3280824_3278668 or gnl_DSMZ_unitig_0_quiver_consensus_41899_44052
   KEGG R04756; MetaNetX MNXR109096

60. 3alpha,7alpha,24-trihydroxy-5beta-cholestanoyl-CoA:NAD+ oxidoreductase (rxn03287_c0), EC 1.1.1.35
   NAD + 3alpha,7alpha,24-Trihydroxy-5beta-cholestanoyl-CoA <-> H+ + NADH + 3alpha,7alpha-Dihydroxy-5beta-24-oxocholestanoyl-CoA  (cytosol)
   Genes: gnl_DSMZ_unitig_0_quiver_consensus_3280824_3278668 or gnl_DSMZ_unitig_0_quiver_consensus_41899_44052
   KEGG R04810; MetaNetX MNXR109134

61. acetyl-CoA C-acyltransferase, putative / 3-ketoacyl-CoA thiolase, putative (rxn03288_c0), EC 2.3.1.9, 2.3.1.16
   CoA + 3alpha,7alpha-Dihydroxy-5beta-24-oxocholestanoyl-CoA -> Propionyl-CoA + Chenodeoxyglycocholoyl-CoA  (cytosol)
   Genes: gnl_DSMZ_unitig_0_quiver_consensus_1499749_1501008 or gnl_DSMZ_unitig_0_quiver_consensus_2292460_2293506

62. 3alpha,7alpha,12alpha,24-tetrahydroxy-5beta-cholestanoyl-CoA:NAD+ oxidoreductase (rxn03289_c0), EC 1.1.1.35
   NAD + 3alpha,7alpha,12alpha,24-Tetrahydroxy-5beta-cholestanoyl-CoA <-> H+ + NADH + 3alpha,7alpha,12alpha-Trihydroxy-5beta-24-oxocholestanoyl-CoA  (cytosol)
   Genes: gnl_DSMZ_unitig_0_quiver_consensus_3280824_3278668 or gnl_DSMZ_unitig_0_quiver_consensus_41899_44052
   KEGG R04812; MetaNetX MNXR109136

63. 3alpha,7alpha,12alpha,24-tetrahydroxy-5beta-cholestanoyl-CoA:NAD+ oxidoreductase (rxn15495_c0), EC 1.1.1.35
   NAD + (24R,25R)-3alpha,7alpha,12alpha,24-Tetrahydroxy-5beta-cholestan-26- oyl-CoA <-> H+ + NADH + 3alpha,7alpha,12alpha-Trihydroxy-5beta-24-oxocholestanoyl-CoA  (cytosol)
   Genes: gnl_DSMZ_unitig_0_quiver_consensus_3280824_3278668 or gnl_DSMZ_unitig_0_quiver_consensus_41899_44052

64. (3S)-3-Hydroxyacyl-CoA:NAD+ oxidoreductase (rxn03860_c0), EC 1.1.1.35
   NAD + (Hydroxymethylphenyl)succinyl-CoA <-> H+ + NADH + Benzoylsuccinyl-CoA  (cytosol)
   Genes: gnl_DSMZ_unitig_0_quiver_consensus_3280824_3278668 or gnl_DSMZ_unitig_0_quiver_consensus_41899_44052
   KEGG R05575; MetaNetX MNXR109693

65. cis-2-Methyl-5-isopropylhexa-2,5-dienoyl-CoA hydro-lyase (rxn04274_c0), EC 4.2.1.17
   H2O + cis-2-Methyl-5-isopropylhexa-2,5-dienoyl-CoA <-> 3-Hydroxy-2,6-dimethyl-5-methylene-heptanoyl-CoA  (cytosol)
   Genes: gnl_DSMZ_unitig_0_quiver_consensus_3280824_3278668 or gnl_DSMZ_unitig_0_quiver_consensus_41899_44052
   KEGG R06411; MetaNetX MNXR110228